Cardiolipin Biosynthesis CL(i-13:0/i-21:0/i-24:0/a-21:0) (SMP0060156, PW061104)

Organism: Homo sapiens
Category: Disease

Description
Cardiolipin (CL) is an important component of the inner mitochondrial membrane where it constitutes about 20% of the total lipid composition. It is essential for the optimal function of numerous enzymes that are involved in mitochondrial energy metabolism. (Wikipedia) Cardiolipin biosynthesis occurs mainly in the mitochondria, but there also exists an alternative synthesis route for CDP-diacylglycerol that takes place in the endoplasmic reticulum. This second route may supplement this pathway. All membrane-localized enzymes are coloured dark green in the image. First, dihydroxyacetone phosphate (or glycerone phosphate) from glycolysis is used by the cytosolic enzyme glycerol-3-phosphate dehydrogenase [NAD(+)] to synthesize sn-glycerol 3-phosphate. Second, the mitochondrial outer membrane enzyme glycerol-3-phosphate acyltransferase esterifies an acyl-group to the sn-1 position of sn-glycerol 3-phosphate to form 1-acyl-sn-glycerol 3-phosphate (lysophosphatidic acid or LPA). Third, the enzyme 1-acyl-sn-glycerol-3-phosphate acyltransferase converts LPA into phosphatidic acid (PA or 1,2-diacyl-sn-glycerol 3-phosphate) by esterifying an acyl-group to the sn-2 position of the glycerol backbone. PA is then transferred to the inner mitochondrial membrane to continue cardiolipin synthesis. Fourth, magnesium-dependent phosphatidate cytidylyltransferase catalyzes the conversion of PA into CDP-diacylglycerol. Fifth, CDP-diacylglycerol--glycerol-3-phosphate 3-phosphatidyltransferase synthesizes phosphatidylglycerophosphate (PGP). Sixth, phosphatidylglycerophosphatase and protein-tyrosine phosphatase dephosphorylates PGP to form phosphatidylglycerol (PG). Last, cardiolipin synthase catalyzes the synthesis of cardiolipin by transferring a phosphatidyl group from a second CDP-diacylglycerol to PG. It requires a divalent metal cation cofactor. Newly synthesized cardiolipins undergo remodeling, a process carried out by the enzyme tafazzin. A mutated tafazzin gene disrupts this post-synthetic remodeling and causes Barth syndrome (BTHS), an X-linked human disease (PMID: 16973164). BTHS patients seem to lack acyl specificity and consequently, many potential cardiolipin species can exist (PMID: 16226238).

Steps
1. NADH + Dihydroxyacetone phosphate + Hydrogen Ion => NAD + Glycerol 3-phosphate; catalysed by Glycerol-3-phosphate dehydrogenase [NAD(+)], cytoplasmic (GPD1)
2. Isotridecanoyl-CoA + Glycerol 3-phosphate => Coenzyme A + LPA(i-13:0/0:0); catalysed by Glycerol-3-phosphate acyltransferase 1, mitochondrial (GPAM)
3. LPA(i-13:0/0:0) + Isoheneicosanoyl-CoA => Coenzyme A + PA(i-13:0/i-21:0); catalysed by 1-acyl-sn-glycerol-3-phosphate acyltransferase epsilon (AGPAT5)
4. Cytidine triphosphate + PA(i-13:0/i-21:0) => CDP-DG(i-13:0/i-21:0) + Pyrophosphate; catalysed by Phosphatidate cytidylyltransferase 2 (CDS2); EC 2.7.7.41
5. CDP-DG(i-13:0/i-21:0) + Glycerol 3-phosphate => Cytidine monophosphate + PGP(i-13:0/i-21:0); catalysed by CDP-diacylglycerol--glycerol-3-phosphate 3-phosphatidyltransferase, mitochondrial (PGS1); EC 2.7.8.5
6. PGP(i-13:0/i-21:0) + Water => PG(i-13:0/i-21:0) + Phosphate; catalysed by Phosphatidylglycerophosphatase and protein-tyrosine phosphatase 1 (PTPMT1)
7. CDP-DG(i-24:0/a-21:0) + PG(i-13:0/i-21:0) => Cytidine monophosphate + CL(i-13:0/i-21:0/i-24:0/a-21:0); catalysed by Cardiolipin synthase (CRLS1)

Linked pathways
Glycolysis via Dihydroxyacetone phosphate

Proteins
Phosphatidate cytidylyltransferase 2 (CDS2, O95674); Cardiolipin synthase (CRLS1, Q9UJA2); CDP-diacylglycerol--glycerol-3-phosphate 3-phosphatidyltransferase, mitochondrial (PGS1, Q32NB8); Glycerol-3-phosphate acyltransferase 1, mitochondrial (GPAM, Q9HCL2); Glycerol-3-phosphate dehydrogenase [NAD(+)], cytoplasmic (GPD1, P21695); Phosphatidylglycerophosphatase and protein-tyrosine phosphatase 1 (PTPMT1, Q8WUK0); 1-acyl-sn-glycerol-3-phosphate acyltransferase epsilon (AGPAT5, Q9NUQ2)

Metabolites
CDP-DG(i-13:0/i-21:0); CDP-DG(i-24:0/a-21:0); CL(i-13:0/i-21:0/i-24:0/a-21:0); Coenzyme A; Cytidine monophosphate; Cytidine triphosphate; Dihydroxyacetone phosphate; Glycerol 3-phosphate; Hydrogen Ion; Isoheneicosanoyl-CoA; Isotridecanoyl-CoA; LPA(i-13:0/0:0); NAD; NADH; PA(i-13:0/i-21:0); PG(i-13:0/i-21:0); PGP(i-13:0/i-21:0); Phosphate; Pyrophosphate; Water

References
PMID 16678169, PMID 21173190, PMID 22409430, PMID 18238778, PMID 16460752, PMID 24549054, PMID 7772607, PMID 14702039, PMID 17974005